One subsystem of KG4_re.fbamodel (YunliEricHsieh/IMIC), a genome-scale metabolic model of an organism or community that the file does not name: 6 reactions and 5 genes.
The model file names no subsystems; reactions are grouped by the subsystem or pathway that their identifiers have in BiGG, VMH, KEGG or MetaCyc, so a group may be only a fragment of its pathway.

- NAD + 4-(Phosphonooxy)-threonine <=> NADH + H+ + 2-Amino-3-oxo-4-phosphonooxybutyrate in the cytosol. NAD-dependent threonine 4-phosphate dehydrogenase (EC 1.1.1.262), encoded by gene-HLX46_RS03495.
- ATP + Pyridoxal => ADP + Pyridoxal phosphate + H+ in the cytosol. ATP:pyridoxal 5'-phosphotransferase (EC 2.7.1.35), encoded by gene-HLX46_RS13830 and gene-HLX46_RS05970.
- ATP + Pyridoxol => ADP + H+ + Pyridoxine phosphate in the cytosol. ATP:pyridoxine 5'-phosphotransferase (EC 2.7.1.-, 2.7.1.35), encoded by gene-HLX46_RS05970 and gene-HLX46_RS13830.
- ATP + PM => ADP + H+ + Pyridoxamine phosphate in the cytosol. ATP:pyridoxal 5'-phosphotransferase (EC 2.7.1.35), encoded by gene-HLX46_RS13830 and gene-HLX46_RS05970.
- L-Glutamine + Glyceraldehyde3-phosphate + D-Ribulose5-phosphate => 3 H2O + Phosphate + Pyridoxal phosphate + L-Glutamate + H+ in the cytosol. Pyridoxal 5-phosphate synthase, encoded by gene-HLX46_RS09090.
- 2-Oxoglutarate + 4-(Phosphonooxy)-threonine <=> L-Glutamate + 2-Oxo-3-hydroxy-4-phosphobutanoate in the cytosol. O-Phospho-4-hydroxy-L-threonine:2-oxoglutarate aminotransferase (EC 2.6.1.52), encoded by gene-HLX46_RS04730.

Genes: gene-HLX46_RS03495, gene-HLX46_RS13830, gene-HLX46_RS05970, gene-HLX46_RS09090, gene-HLX46_RS04730

Subsystem: Vitamin B6 metabolism